Biosynthesis of secondary metabolites - Pseudarthrobacter sp. NIBRBAC000502770
KEGG pathway psnb01110
Organism: Pseudarthrobacter sp. NIBRBAC000502770 (Prokaryotes > Bacteria > Actinomycetota > Pseudarthrobacter)
Derived from the reference map by orthology, which does not show that the pathway is active here.
Only part of this genome's gene assignments is listed here.
Class: Pathway map

## Valine/isoleucine biosynthesis, pyruvate => valine / 2-oxobutanoate => isoleucine (module M00019, complete in this genome)
1) Pyruvate <=> (S)-2-Acetolactate. (S)-2-Acetolactate + CO2 <=> 2 Pyruvate (R00226, EC 2.2.1.6). Catalysed by acetolactate synthase I/II/III large subunit: NIBR502770_09740; acetolactate synthase I/III small subunit: ilvN (NIBR502770_09735).
2) (S)-2-Acetolactate <=> 3-Hydroxy-3-methyl-2-oxobutanoic acid (R05071, EC 1.1.1.86). Catalysed by ketol-acid reductoisomerase: ilvC (NIBR502770_09730).
3) 3-Hydroxy-3-methyl-2-oxobutanoic acid <=> (R)-2,3-Dihydroxy-3-methylbutanoate. (R)-2,3-Dihydroxy-3-methylbutanoate + NADP+ <=> 3-Hydroxy-3-methyl-2-oxobutanoic acid + NADPH + H+ (R04440, EC 1.1.1.86). Catalysed by ketol-acid reductoisomerase: ilvC.
- Alternative to steps 2-3: (S)-2-Acetolactate => (R)-2,3-Dihydroxy-3-methylbutanoate. (R)-2,3-Dihydroxy-3-methylbutanoate + NADP+ <=> (S)-2-Acetolactate + NADPH + H+ (R04439, EC 1.1.1.86). Catalysed by ketol-acid reductoisomerase: ilvC.
4) (R)-2,3-Dihydroxy-3-methylbutanoate <=> 3-Methyl-2-oxobutanoic acid. (R)-2,3-Dihydroxy-3-methylbutanoate <=> 3-Methyl-2-oxobutanoic acid + H2O (R04441, EC 4.2.1.9). Catalysed by dihydroxy-acid dehydratase: ilvD (NIBR502770_09745).
5) 3-Methyl-2-oxobutanoic acid <=> L-Valine. Reaction R01214.
6) New starting compound: 2-Oxobutanoate <=> (S)-2-Aceto-2-hydroxybutanoate. Pyruvate + 2-Oxobutanoate <=> (S)-2-Aceto-2-hydroxybutanoate + CO2 (R08648, EC 2.2.1.6). Catalysed by acetolactate synthase I/II/III large subunit: NIBR502770_09740; acetolactate synthase I/III small subunit: ilvN.
7) (S)-2-Aceto-2-hydroxybutanoate <=> (R)-3-Hydroxy-3-methyl-2-oxopentanoate (R05069, EC 1.1.1.86). Catalysed by ketol-acid reductoisomerase: ilvC.
8) (R)-3-Hydroxy-3-methyl-2-oxopentanoate <=> (R)-2,3-Dihydroxy-3-methylpentanoate. (R)-2,3-Dihydroxy-3-methylpentanoate + NADP+ <=> (R)-3-Hydroxy-3-methyl-2-oxopentanoate + NADPH + H+ (R05068, EC 1.1.1.86). Catalysed by ketol-acid reductoisomerase: ilvC.
9) (R)-2,3-Dihydroxy-3-methylpentanoate <=> (S)-3-Methyl-2-oxopentanoic acid. (R)-2,3-Dihydroxy-3-methylpentanoate <=> (S)-3-Methyl-2-oxopentanoic acid + H2O (R05070, EC 4.2.1.9). Catalysed by dihydroxy-acid dehydratase: ilvD.
10) (S)-3-Methyl-2-oxopentanoic acid <=> L-Isoleucine. Reaction R02199.

## Leucine biosynthesis, 2-oxoisovalerate => 2-oxoisocaproate (module M00432, complete in this genome)
1) 3-Methyl-2-oxobutanoic acid + Acetyl-CoA <=> alpha-Isopropylmalate. alpha-Isopropylmalate + CoA <=> Acetyl-CoA + 3-Methyl-2-oxobutanoic acid + H2O (R01213, EC 2.3.3.13). Catalysed by 2-isopropylmalate synthase: leuA (NIBR502770_08125).
2) alpha-Isopropylmalate <=> (2R,3S)-3-Isopropylmalate. alpha-Isopropylmalate <=> 2-Isopropylmaleate + H2O (R03968, EC 4.2.1.33). Catalysed by 3-isopropylmalate/(R)-2-methylmalate dehydratase large subunit: leuC (NIBR502770_09615); 3-isopropylmalate/(R)-2-methylmalate dehydratase small subunit: leuD (NIBR502770_09610). Then: (2R,3S)-3-Isopropylmalate <=> 2-Isopropylmaleate + H2O (R04001, EC 4.2.1.33). Catalysed by 3-isopropylmalate/(R)-2-methylmalate dehydratase large subunit: leuC; 3-isopropylmalate/(R)-2-methylmalate dehydratase small subunit: leuD.
3) (2R,3S)-3-Isopropylmalate => 4-Methyl-2-oxopentanoate. Reaction R04426 then R01652.

## Siroheme biosynthesis, glutamyl-tRNA => siroheme (module M00846, partly present)
1) L-Glutamyl-tRNA(Glu) <=> (S)-4-Amino-5-oxopentanoate. Reaction R04109.
2) (S)-4-Amino-5-oxopentanoate <=> 5-Aminolevulinate. Reaction R02272.
3) 5-Aminolevulinate <=> Porphobilinogen. 2 5-Aminolevulinate <=> Porphobilinogen + 2 H2O (R00036, EC 4.2.1.24). Catalysed by porphobilinogen synthase: hemB (NIBR502770_11085).
4) Porphobilinogen <=> Hydroxymethylbilane. 4 Porphobilinogen + H2O <=> Hydroxymethylbilane + 4 Ammonia (R00084, EC 2.5.1.61). Catalysed by hydroxymethylbilane synthase: hemC (NIBR502770_11095).
5) Hydroxymethylbilane <=> Uroporphyrinogen III. Reaction R03165.
6) Uroporphyrinogen III <=> Precorrin 2. 2 S-Adenosyl-L-methionine + Uroporphyrinogen III <=> 2 S-Adenosyl-L-homocysteine + Precorrin 2 (R03194, EC 2.1.1.107). Catalysed by uroporphyrin-III C-methyltransferase / precorrin-2 dehydrogenase / sirohydrochlorin ferrochelatase: cobA (NIBR502770_13065); uroporphyrin-III C-methyltransferase: cobA (NIBR502770_03735).
7) Precorrin 2 <=> Sirohydrochlorin. Precorrin 2 + NAD+ <=> Sirohydrochlorin + NADH + H+ (R03947, EC 1.3.1.76). Catalysed by uroporphyrin-III C-methyltransferase / precorrin-2 dehydrogenase / sirohydrochlorin ferrochelatase: cobA.
8) Sirohydrochlorin <=> Siroheme. Siroheme + 2 H+ <=> Fe2+ + Sirohydrochlorin (R02864, EC 4.99.1.4). Catalysed by uroporphyrin-III C-methyltransferase / precorrin-2 dehydrogenase / sirohydrochlorin ferrochelatase: cobA.

## Trehalose biosynthesis, D-glucose-1P => trehalose (module M00565, partly present)
1) D-Glucose 1-phosphate <=> ADP-glucose. ATP + D-Glucose 1-phosphate <=> Diphosphate + ADP-glucose (R00948, EC 2.7.7.27). Catalysed by glucose-1-phosphate adenylyltransferase: glgC (NIBR502770_07740).
2) ADP-glucose <=> Amylose. Reaction R02421.
3) Amylose <=> Starch (R02110, EC 2.4.1.18). Catalysed by 1,4-alpha-glucan branching enzyme: NIBR502770_01395.
4) Starch <=> Maltodextrin. Reaction R11261.
5) Maltodextrin <=> 1-alpha-D-[(1->4)-alpha-D-Glucosyl](n-1)-alpha-D-glucopyranoside (R01824, EC 5.4.99.15). Catalysed by (1->4)-alpha-D-glucan 1-alpha-D-glucosylmutase: treY (NIBR502770_12115).
6) 1-alpha-D-[(1->4)-alpha-D-Glucosyl](n-1)-alpha-D-glucopyranoside <=> alpha,alpha-Trehalose. 1-alpha-D-[(1->4)-alpha-D-Glucosyl](n-1)-alpha-D-glucopyranoside + H2O <=> alpha,alpha-Trehalose + Maltodextrin (R11256, EC 3.2.1.141). Catalysed by maltooligosyltrehalose trehalohydrolase: treZ (NIBR502770_12110).

## Heme biosynthesis, animals and fungi, glycine => heme (module M00868, partly present)
1) Glycine <=> 5-Aminolevulinate. Reaction R00830.
2) 5-Aminolevulinate <=> Porphobilinogen. Reaction R00036 (hemB), as in step 3 of module M00846.
3) Porphobilinogen <=> Hydroxymethylbilane. Reaction R00084 (hemC), as in step 4 of module M00846.
4) Hydroxymethylbilane <=> Uroporphyrinogen III. Reaction R03165.
5) Uroporphyrinogen III <=> Coproporphyrinogen III. Uroporphyrinogen III <=> Coproporphyrinogen III + 4 CO2 (R03197, EC 4.1.1.37). Catalysed by uroporphyrinogen decarboxylase: hemE (NIBR502770_11120).
6) Coproporphyrinogen III <=> Protoporphyrinogen IX. Reaction R03220.
7) Protoporphyrinogen IX <=> Protoporphyrin. Protoporphyrinogen IX + 3 Oxygen <=> Protoporphyrin + 3 Hydrogen peroxide (R03222, EC 1.3.3.4). Catalysed by protoporphyrinogen/coproporphyrinogen III oxidase: hemG (NIBR502770_11115).
8) Protoporphyrin <=> Heme. Reaction R00310.

## Ornithine-ammonia cycle (module M00978, partly present)
1) Ammonia <=> L-Glutamine. Reaction R00253.
2) L-Glutamine <=> Carbamoyl phosphate. 2 ATP + L-Glutamine + HCO3- + H2O <=> 2 ADP + Orthophosphate + L-Glutamate + Carbamoyl phosphate (R00575, EC 6.3.5.5). Catalysed by carbamoyl-phosphate synthase large subunit: carB (NIBR502770_08310); carbamoyl-phosphate synthase small subunit: carA (NIBR502770_08315).
3) Carbamoyl phosphate <=> L-Citrulline. Carbamoyl phosphate + L-Ornithine <=> Orthophosphate + L-Citrulline (R01398, EC 2.1.3.3). Catalysed by ornithine carbamoyltransferase: argF (NIBR502770_04860).
4) L-Citrulline <=> N-(L-Arginino)succinate. Reaction R01954.
5) N-(L-Arginino)succinate <=> L-Arginine. N-(L-Arginino)succinate <=> Fumarate + L-Arginine (R01086, EC 4.3.2.1). Catalysed by argininosuccinate lyase: argH (NIBR502770_04875).
6) L-Arginine <=> CO2 + Ammonia. Reaction R13308.

## Further reactions
- Isochorismate <=> 2-Succinyl-5-enolpyruvyl-6-hydroxy-3-cyclohexene-1-carboxylate. Isochorismate + 2-Oxoglutarate <=> 2-Succinyl-5-enolpyruvyl-6-hydroxy-3-cyclohexene-1-carboxylate + CO2 (R08165, EC 2.2.1.9). Catalysed by 2-succinyl-5-enolpyruvyl-6-hydroxy-3-cyclohexene-1-carboxylate synthase: menD (NIBR502770_13175).
- Phosphoribosyl-AMP <=> 5-(5-Phospho-D-ribosylaminoformimino)-1-(5-phosphoribosyl)-imidazole-4-carboxamide. Phosphoribosyl-AMP + H2O <=> 5-(5-Phospho-D-ribosylaminoformimino)-1-(5-phosphoribosyl)-imidazole-4-carboxamide (R04037, EC 3.5.4.19). Catalysed by phosphoribosyl-AMP cyclohydrolase: hisI (NIBR502770_05830).
- N-(5'-Phospho-D-1'-ribulosylformimino)-5-amino-1-(5''-phospho-D-ribosyl)-4-imidazolecarboxamide <=> D-erythro-1-(Imidazol-4-yl)glycerol 3-phosphate. N-(5'-Phospho-D-1'-ribulosylformimino)-5-amino-1-(5''-phospho-D-ribosyl)-4-imidazolecarboxamide + L-Glutamine <=> D-erythro-1-(Imidazol-4-yl)glycerol 3-phosphate + 1-(5'-Phosphoribosyl)-5-amino-4-imidazolecarboxamide + L-Glutamate (R04558, EC 4.3.2.10). Catalysed by imidazole glycerol-phosphate synthase subunit HisF: hisF (NIBR502770_05820); imidazole glycerol-phosphate synthase subunit HisH: hisH (NIBR502770_04735).
- L-Histidinol phosphate <=> L-Histidinol. L-Histidinol phosphate + H2O <=> L-Histidinol + Orthophosphate (R03013, EC 3.1.3.15). Catalysed by histidinol-phosphatase: hisN (NIBR502770_10290).
- L-Histidinol <=> L-Histidinal. L-Histidinol + NAD+ <=> L-Histidinal + NADH + H+ (R03012, EC 1.1.1.23). Catalysed by histidinol dehydrogenase: hisD (NIBR502770_05300).
- L-Histidinal <=> L-Histidine. L-Histidinal + H2O + NAD+ <=> L-Histidine + NADH + H+ (R01163, EC 1.1.1.23). Catalysed by histidinol dehydrogenase: hisD.
- Glycine <=> Ammonia. Glycine + Tetrahydrofolate + NAD+ <=> 5,10-Methylenetetrahydrofolate + Ammonia + CO2 + NADH + H+ (R01221, EC 1.4.1.27). Catalysed by dihydrolipoyl dehydrogenase: lpdA (NIBR502770_05410).
- GTP <=> 2,5-Diamino-6-(5-phospho-D-ribosylamino)pyrimidin-4(3H)-one. GTP + 4 H2O <=> Formate + 2,5-Diamino-6-(5-phospho-D-ribosylamino)pyrimidin-4(3H)-one + 2 Orthophosphate (R00425, EC 3.5.4.25). Catalysed by GTP cyclohydrolase II: ribA (NIBR502770_05800); 3,4-dihydroxy 2-butanone 4-phosphate synthase / GTP cyclohydrolase II: ribB (NIBR502770_05795).
- D-Ribulose 5-phosphate <=> L-3,4-Dihydroxybutan-2-one 4-phosphate. D-Ribulose 5-phosphate <=> L-3,4-Dihydroxybutan-2-one 4-phosphate + Formate (R07281, EC 4.1.99.12). Catalysed by 3,4-dihydroxy 2-butanone 4-phosphate synthase / GTP cyclohydrolase II: ribB.
- D-Mannose 1-phosphate <=> GDP-mannose. GTP + D-Mannose 1-phosphate <=> Diphosphate + GDP-mannose (R00885, EC 2.7.7.13). Catalysed by mannose-1-phosphate guanylyltransferase: NIBR502770_03225.
- 2-Phospho-4-(cytidine 5'-diphospho)-2-C-methyl-D-erythritol <=> 2-C-Methyl-D-erythritol 2,4-cyclodiphosphate. 2-Phospho-4-(cytidine 5'-diphospho)-2-C-methyl-D-erythritol <=> 2-C-Methyl-D-erythritol 2,4-cyclodiphosphate + CMP (R05637, EC 4.6.1.12). Catalysed by 2-C-methyl-D-erythritol 2,4-cyclodiphosphate synthase: NIBR502770_01350.
- 2-C-Methyl-D-erythritol 2,4-cyclodiphosphate <=> 1-Hydroxy-2-methyl-2-butenyl 4-diphosphate. 2-C-Methyl-D-erythritol 2,4-cyclodiphosphate + 2 Reduced ferredoxin <=> 1-Hydroxy-2-methyl-2-butenyl 4-diphosphate + H2O + 2 Oxidized ferredoxin (R08689, EC 1.17.7.1). Catalysed by (E)-4-hydroxy-3-methylbut-2-enyl-diphosphate synthase: ispG (NIBR502770_04420).
- 2-C-Methyl-D-erythritol 2,4-cyclodiphosphate <=> 1-Hydroxy-2-methyl-2-butenyl 4-diphosphate. 1-Hydroxy-2-methyl-2-butenyl 4-diphosphate + H2O + Oxidized flavodoxin <=> 2-C-Methyl-D-erythritol 2,4-cyclodiphosphate + Reduced flavodoxin (R10859, EC 1.17.7.3). Catalysed by (E)-4-hydroxy-3-methylbut-2-enyl-diphosphate synthase: ispG.
- Anthraniloyl-CoA <=> 2-Methylquinolin-4-ol. Anthraniloyl-CoA + 2 Malonyl-CoA <=> 2-Methylquinolin-4-ol + 3 CO2 + 3 CoA (R12049, EC 2.3.1.-). Catalysed by acyl carrier protein: NIBR502770_09375.
- 4-Phospho-L-aspartate <=> L-Aspartate 4-semialdehyde. L-Aspartate 4-semialdehyde + Orthophosphate + NADP+ <=> 4-Phospho-L-aspartate + NADPH + H+ (R02291, EC 1.2.1.11). Catalysed by aspartate-semialdehyde dehydrogenase: asd (NIBR502770_12670).
- LL-2,6-Diaminoheptanedioate <=> meso-2,6-Diaminoheptanedioate (R02735, EC 5.1.1.7). Catalysed by diaminopimelate epimerase: NIBR502770_04695.
- meso-2,6-Diaminoheptanedioate <=> L-Lysine. meso-2,6-Diaminoheptanedioate <=> L-Lysine + CO2 (R00451, EC 4.1.1.20). Catalysed by diaminopimelate decarboxylase: lysA (NIBR502770_10145).
- 3-Dehydroquinate <=> 3-Dehydroshikimate. 3-Dehydroquinate <=> 3-Dehydroshikimate + H2O (R03084, EC 4.2.1.10). Catalysed by 3-dehydroquinate dehydratase II: aroQ (NIBR502770_14865).
- Shikimate 3-phosphate <=> 5-O-(1-Carboxyvinyl)-3-phosphoshikimate. Phosphoenolpyruvate + Shikimate 3-phosphate <=> Orthophosphate + 5-O-(1-Carboxyvinyl)-3-phosphoshikimate (R03460, EC 2.5.1.19). Catalysed by 3-phosphoshikimate 1-carboxyvinyltransferase: aroA (NIBR502770_10280).
- 5-O-(1-Carboxyvinyl)-3-phosphoshikimate <=> Chorismate. 5-O-(1-Carboxyvinyl)-3-phosphoshikimate <=> Chorismate + Orthophosphate (R01714, EC 4.2.3.5). Catalysed by chorismate synthase: aroC (NIBR502770_08370).
- Acetyl-CoA + Oxaloacetate <=> Citrate. Citrate + CoA <=> Acetyl-CoA + H2O + Oxaloacetate (R00351, EC 2.3.3.5). Catalysed by 2-methylcitrate synthase: NIBR502770_04980.
- Isocitrate <=> Glyoxylate. Isocitrate <=> Succinate + Glyoxylate (R00479, EC 4.1.3.1). Catalysed by isocitrate/methylisocitrate lyase: aceA (NIBR502770_00655).
- L-Serine <=> O-Acetyl-L-serine. L-Serine + Acetyl-CoA <=> O-Acetyl-L-serine + CoA (R00586, EC 2.3.1.30). Catalysed by serine O-acetyltransferase: cysE (NIBR502770_09310).
- 3-Methyl-2-oxobutanoic acid <=> 2-Dehydropantoate. 5,10-Methylenetetrahydrofolate + 3-Methyl-2-oxobutanoic acid + H2O <=> Tetrahydrofolate + 2-Dehydropantoate (R01226, EC 2.1.2.11). Catalysed by 3-methyl-2-oxobutanoate hydroxymethyltransferase: panB (NIBR502770_05325).
- L-Homoserine <=> O-Phospho-L-homoserine. ATP + L-Homoserine <=> ADP + O-Phospho-L-homoserine (R01771, EC 2.7.1.39). Catalysed by homoserine kinase: NIBR502770_10130.
- dTDP-glucose <=> dTDP-4-oxo-6-deoxy-D-glucose. dTDP-glucose <=> dTDP-4-oxo-6-deoxy-D-glucose + H2O (R06513, EC 4.2.1.46). Catalysed by dTDP-glucose 4,6-dehydratase: rfbB (NIBR502770_10665).
- Phenylpyruvate <=> L-Phenylalanine. L-Phenylalanine + 2-Oxoglutarate <=> Phenylpyruvate + L-Glutamate (R00694, EC 2.6.1.1). Catalysed by aspartate aminotransferase: NIBR502770_12550.
- Acetyl-CoA <=> Malonyl-CoA. ATP + Acetyl-CoA + HCO3- <=> ADP + Orthophosphate + Malonyl-CoA (R00742, EC 6.4.1.2). Catalysed by acetyl-CoA carboxylase biotin carboxyl carrier protein: NIBR502770_02580.
- Acetate <=> Acetyl-CoA. ATP + Acetate + CoA <=> AMP + Diphosphate + Acetyl-CoA (R00235, EC 6.2.1.1). Catalysed by acetyl-CoA synthetase: acsA (NIBR502770_14070).
- L-Aspartate <=> Oxaloacetate. L-Aspartate + 2-Oxoglutarate <=> Oxaloacetate + L-Glutamate (R00355, EC 2.6.1.1). Catalysed by aspartate aminotransferase: NIBR502770_12550.
- Phosphoenolpyruvate + Glycerone <=> Pyruvate + Glycerone phosphate (R01012, EC 2.7.1.121). Catalysed by phosphoenolpyruvate---glycerone phosphotransferase subunit DhaK: dhaK (NIBR502770_19230).
- Pyruvate <=> Phosphoenolpyruvate. ATP + Pyruvate + H2O <=> AMP + Phosphoenolpyruvate + Orthophosphate (R00199, EC 2.7.9.2). Catalysed by pyruvate, water dikinase: ppsA (NIBR502770_02365).
- Pyruvate <=> Phosphoenolpyruvate. ATP + Pyruvate <=> ADP + Phosphoenolpyruvate (R00200, EC 2.7.1.40). Catalysed by pyruvate kinase: pyk (NIBR502770_05880).
- Pyruvate <=> Acetyl-CoA. Pyruvate + CoA + NAD+ <=> Acetyl-CoA + CO2 + NADH + H+ (R00209, EC 1.2.1.104). Catalysed by pyruvate dehydrogenase E1 component subunit alpha: pdhA (NIBR502770_14065); dihydrolipoyl dehydrogenase: lpdA; pyruvate dehydrogenase E2 component (dihydrolipoyllysine-residue acetyltransferase): NIBR502770_14055.
- Sinapyl alcohol <=> Syringyl lignin (R03919, EC 1.11.1.21). Catalysed by catalase-peroxidase: katG (NIBR502770_15510).
- L-Tyrosine <=> 3-(4-Hydroxyphenyl)pyruvate. L-Tyrosine + 2-Oxoglutarate <=> 3-(4-Hydroxyphenyl)pyruvate + L-Glutamate (R00734, EC 2.6.1.1). Catalysed by aspartate aminotransferase: NIBR502770_12550.
- Coniferyl alcohol <=> Guaiacyl lignin (R02596, EC 1.11.1.21). Catalysed by catalase-peroxidase: katG.
- 4-Coumaryl alcohol <=> p-Hydroxyphenyl lignin (R04007, EC 1.11.1.21). Catalysed by catalase-peroxidase: katG.
- Dimethylallyl diphosphate <=> tRNA containing 6-isopentenyladenosine. Dimethylallyl diphosphate + tRNA adenine <=> Diphosphate + tRNA containing 6-isopentenyladenosine (R01122, EC 2.5.1.75). Catalysed by tRNA dimethylallyltransferase: miaA (NIBR502770_04690).
- 2-Oxoglutarate <=> Succinyl-CoA. 2-Oxoglutarate + CoA + NAD+ <=> Succinyl-CoA + CO2 + NADH + H+ (R08549, EC 1.2.1.105). Catalysed by dihydrolipoyl dehydrogenase: lpdA.
- L-Glutamate <=> 2-Oxoglutarate. 2 L-Glutamate + NADP+ <=> L-Glutamine + 2-Oxoglutarate + NADPH + H+ (R00114, EC 1.4.1.13). Catalysed by glutamate synthase (NADPH) large chain: gltB (NIBR502770_05870); glutamate synthase (NADPH) small chain: NIBR502770_05875.
- N-Acetyl-L-glutamate <=> N-Acetyl-L-glutamate 5-phosphate. ATP + N-Acetyl-L-glutamate <=> ADP + N-Acetyl-L-glutamate 5-phosphate (R02649, EC 2.7.2.8). Catalysed by acetylglutamate kinase: argB (NIBR502770_04850).
- Uroporphyrinogen I <=> Coproporphyrinogen I. Uroporphyrinogen I <=> Coproporphyrinogen I + 4 CO2 (R04972, EC 4.1.1.37). Catalysed by uroporphyrinogen decarboxylase: hemE.
- Coproporphyrinogen III <=> Coproporphyrin III. Coproporphyrinogen III + 3 Oxygen <=> Coproporphyrin III + 3 Hydrogen peroxide (R04178, EC 1.3.3.15). Catalysed by protoporphyrinogen/coproporphyrinogen III oxidase: hemG.
- L-Serine <=> O-Phospho-L-serine. O-Phospho-L-serine + H2O <=> L-Serine + Orthophosphate (R00582, EC 3.1.3.3). Catalysed by phosphoserine phosphatase: serB (NIBR502770_07675).
- L-Homocysteine <=> L-Methionine. 5-Methyltetrahydrofolate + L-Homocysteine <=> Tetrahydrofolate + L-Methionine (R00946, EC 2.1.1.13). Catalysed by 5-methyltetrahydrofolate--homocysteine methyltransferase: metH (NIBR502770_16685).
- 2-(2'-Methylthio)ethylmalic acid <=> 3-(2'-Methylthio)ethylmalic acid (R08620, EC 4.2.1.170). Catalysed by 3-isopropylmalate/(R)-2-methylmalate dehydratase large subunit: leuC.
- Ammonia <=> L-Glutamine. L-Glutamine + H2O <=> L-Glutamate + Ammonia (R00256, EC 3.5.1.2, 6.3.5.5). Catalysed by carbamoyl-phosphate synthase large subunit: carB; carbamoyl-phosphate synthase small subunit: carA; phosphoribosylformylglycinamidine synthase subunit PurQ / glutaminase: purQ (NIBR502770_20795).
- ATP + Glycerol <=> ADP + sn-Glycerol 3-phosphate (R00847, EC 2.7.1.30). Catalysed by glycerol kinase: glpK (NIBR502770_08240).
- Phosphatidylcholine <=> 1,2-Diacyl-sn-glycerol. Phosphatidylcholine + H2O <=> 1,2-Diacyl-sn-glycerol + Choline phosphate (R01312, EC 3.1.4.3). Catalysed by phospholipase C: NIBR502770_02945, NIBR502770_06470.
- Phosphatidylethanolamine <=> 1,2-Diacyl-sn-glycerol. Phosphatidylethanolamine + H2O <=> 1,2-Diacyl-sn-glycerol + Ethanolamine phosphate (R02052, EC 3.1.4.3). Catalysed by phospholipase C: NIBR502770_02945, NIBR502770_06470.
- D-Fructose 1,6-bisphosphate <=> Glycerone phosphate + D-Glyceraldehyde 3-phosphate (R01068, EC 4.1.2.13). Catalysed by fructose-bisphosphate aldolase, class II: fbaA (NIBR502770_20695).
- D-Glyceraldehyde 3-phosphate + D-Fructose 6-phosphate <=> D-Erythrose 4-phosphate + D-Xylulose 5-phosphate. D-Fructose 6-phosphate + D-Glyceraldehyde 3-phosphate <=> D-Erythrose 4-phosphate + D-Xylulose 5-phosphate (R01067, EC 2.2.1.1). Catalysed by transketolase: NIBR502770_19490.
- D-Glyceraldehyde 3-phosphate + Sedoheptulose 7-phosphate <=> D-Xylulose 5-phosphate + D-Ribose 5-phosphate. Sedoheptulose 7-phosphate + D-Glyceraldehyde 3-phosphate <=> D-Ribose 5-phosphate + D-Xylulose 5-phosphate (R01641, EC 2.2.1.1). Catalysed by transketolase: NIBR502770_19490.
- D-Ribose 5-phosphate <=> D-Ribulose 5-phosphate (R01056, EC 5.3.1.6). Catalysed by ribose 5-phosphate isomerase B: NIBR502770_09120.
- D-Glyceraldehyde 3-phosphate + Sedoheptulose 7-phosphate <=> D-Erythrose 4-phosphate + D-Fructose 6-phosphate. Sedoheptulose 7-phosphate + D-Glyceraldehyde 3-phosphate <=> D-Erythrose 4-phosphate + D-Fructose 6-phosphate (R08575, EC 2.2.1.2). Catalysed by transaldolase: tal (NIBR502770_07525).
- D-Fructose 6-phosphate <=> D-Fructose 1,6-bisphosphate. D-Fructose 1,6-bisphosphate + H2O <=> D-Fructose 6-phosphate + Orthophosphate (R00762, EC 3.1.3.11). Catalysed by fructose-1,6-bisphosphatase II: glpX (NIBR502770_03475).
- 2-Oxoadipate <=> Glutaryl-CoA. 2-Oxoadipate + CoA + NAD+ <=> Glutaryl-CoA + CO2 + NADH + H+ (R01933, EC 1.2.1.-). Catalysed by dihydrolipoyl dehydrogenase: lpdA.
- Glutaryl-CoA <=> Crotonoyl-CoA. Glutaryl-CoA + Electron-transferring flavoprotein <=> Crotonoyl-CoA + Reduced electron-transferring flavoprotein + CO2 (R02488, EC 1.3.8.6). Catalysed by glutaryl-CoA dehydrogenase: NIBR502770_12830.
- Propanoyl-CoA <=> (S)-Methylmalonyl-CoA. ATP + Propanoyl-CoA + HCO3- <=> ADP + Orthophosphate + (S)-Methylmalonyl-CoA (R01859, EC 6.4.1.3). Catalysed by propionyl-CoA/long-chain acyl-CoA carboxylase carboxyl transferase subunit: NIBR502770_03875.
- Isocitrate <=> Oxalosuccinate. Isocitrate + NADP+ <=> Oxalosuccinate + NADPH + H+ (R01899, EC 1.1.1.42). Catalysed by isocitrate dehydrogenase: NIBR502770_03060.
- Oxalosuccinate <=> 2-Oxoglutarate. Oxalosuccinate <=> 2-Oxoglutarate + CO2 (R00268, EC 1.1.1.42). Catalysed by isocitrate dehydrogenase: NIBR502770_03060.
- D-Glucono-1,5-lactone 6-phosphate <=> 6-Phospho-D-gluconate. D-Glucono-1,5-lactone 6-phosphate + H2O <=> 6-Phospho-D-gluconate (R02035, EC 3.1.1.31). Catalysed by 6-phosphogluconolactonase: pgl (NIBR502770_07505).
- 6-Phospho-D-gluconate <=> D-Ribulose 5-phosphate. 6-Phospho-D-gluconate + NADP+ <=> D-Ribulose 5-phosphate + CO2 + NADPH + H+ (R01528, EC 1.1.1.44). Catalysed by 6-phosphogluconate dehydrogenase: gndA (NIBR502770_09320).
- 6-Phospho-D-gluconate <=> D-Ribulose 5-phosphate. 6-Phospho-D-gluconate + NAD+ <=> D-Ribulose 5-phosphate + CO2 + NADH + H+ (R10221, EC 1.1.1.343). Catalysed by 6-phosphogluconate dehydrogenase: gndA.
- myo-Inositol <=> 2,4,6/3,5-Pentahydroxycyclohexanone. myo-Inositol + NAD+ <=> 2,4,6/3,5-Pentahydroxycyclohexanone + NADH + H+ (R01183, EC 1.1.1.18). Catalysed by myo-inositol 2-dehydrogenase / D-chiro-inositol 1-dehydrogenase: NIBR502770_18690.
- Starch <=> D-Glucose 1-phosphate. Starch + Orthophosphate <=> Amylose + D-Glucose 1-phosphate (R02111, EC 2.4.1.1). Catalysed by 4-alpha-glucanotransferase: malQ (NIBR502770_19855).
- Starch <=> Maltose + Dextrin. Starch <=> Dextrin + Maltose (R02112, EC 3.2.1.1). Catalysed by maltose alpha-D-glucosyltransferase / alpha-amylase: treS (NIBR502770_01390).
- Maltodextrin <=> Maltose. Maltodextrin + H2O <=> Maltose (R11262, EC 3.2.1.1). Catalysed by maltose alpha-D-glucosyltransferase / alpha-amylase: treS.
- O-Succinyl-L-homoserine <=> Succinate + L-Cystathionine. O-Succinyl-L-homoserine + L-Cysteine <=> L-Cystathionine + Succinate (R03260, EC 2.5.1.48). Catalysed by cystathionine gamma-synthase: NIBR502770_12850.
- Succinate <=> Succinyl-CoA. ATP + Succinate + CoA <=> ADP + Orthophosphate + Succinyl-CoA (R00405, EC 6.2.1.5). Catalysed by succinyl-CoA synthetase alpha subunit: sucD (NIBR502770_01795); succinyl-CoA synthetase beta subunit: sucC (NIBR502770_01790).
- Aminofructose 6-phosphate <=> Iminoerythrose 4-phosphate. Aminofructose 6-phosphate + D-Ribose 5-phosphate <=> Iminoerythrose 4-phosphate + Sedoheptulose 7-phosphate (R06590, EC 2.2.1.1). Catalysed by transketolase: NIBR502770_19490.
- IMP <=> 1-(5'-Phosphoribosyl)-5-formamido-4-imidazolecarboxamide. IMP + H2O <=> 1-(5'-Phosphoribosyl)-5-formamido-4-imidazolecarboxamide (R01127, EC 3.5.4.10). Catalysed by phosphoribosylaminoimidazolecarboxamide formyltransferase / IMP cyclohydrolase: purH (NIBR502770_03050).
- Xanthosine 5'-phosphate <=> Xanthine. Xanthosine 5'-phosphate + Diphosphate <=> Xanthine + 5-Phospho-alpha-D-ribose 1-diphosphate (R02142, EC 2.4.2.8). Catalysed by hypoxanthine phosphoribosyltransferase: hpt (NIBR502770_19110).
- Xanthosine 5'-phosphate <=> Xanthosine. Xanthosine 5'-phosphate + H2O <=> Xanthosine + Orthophosphate (R02719, EC 3.1.3.5). Catalysed by 5'-nucleotidase: NIBR502770_20685.
- Xanthosine <=> Xanthine. Xanthosine + Orthophosphate <=> Xanthine + alpha-D-Ribose 1-phosphate (R02297, EC 2.4.2.1). Catalysed by purine-nucleoside phosphorylase: NIBR502770_03755.
- Sulfate <=> Adenylyl sulfate. ATP + Sulfate <=> Diphosphate + Adenylyl sulfate (R00529, EC 2.7.7.4). Catalysed by sulfate adenylyltransferase subunit 2: cysD (NIBR502770_13105).
- Ethanol <=> Acetaldehyde. Ethanol + NAD+ <=> Acetaldehyde + NADH + H+ (R00754, EC 1.1.1.1). Catalysed by alcohol dehydrogenase: NIBR502770_01005.
- Links (S)-2-Methylbutanoyl-CoA and CoA. (S)-2-Methylbutanoyl-CoA + Enzyme N6-(dihydrolipoyl)lysine <=> CoA + [Dihydrolipoyllysine-residue (2-methylpropanoyl)transferase] S-(2-methylbutanoyl)dihydrolipoyllysine (R03174, EC 2.3.1.168). Catalysed by 2-oxoisovalerate dehydrogenase E2 component (dihydrolipoyl transacylase): NIBR502770_13425, NIBR502770_17270.
- 5'-Phosphoribosyl-N-formylglycinamide <=> 2-(Formamido)-N1-(5'-phosphoribosyl)acetamidine. ATP + 5'-Phosphoribosyl-N-formylglycinamide + L-Glutamine + H2O <=> ADP + Orthophosphate + 2-(Formamido)-N1-(5'-phosphoribosyl)acetamidine + L-Glutamate (R04463, EC 6.3.5.3). Catalysed by phosphoribosylformylglycinamidine synthase subunit PurS: purS (NIBR502770_20800); phosphoribosylformylglycinamidine synthase subunit PurQ / glutaminase: purQ; phosphoribosylformylglycinamidine synthase subunit PurL: purL (NIBR502770_20790).
- 1-(5'-Phosphoribosyl)-5-amino-4-(N-succinocarboxamide)-imidazole <=> 1-(5'-Phosphoribosyl)-5-amino-4-imidazolecarboxamide. 1-(5'-Phosphoribosyl)-5-amino-4-(N-succinocarboxamide)-imidazole <=> Fumarate + 1-(5'-Phosphoribosyl)-5-amino-4-imidazolecarboxamide (R04559, EC 4.3.2.2). Catalysed by adenylosuccinate lyase: purB (NIBR502770_17310).
- 1-(5'-Phosphoribosyl)-5-amino-4-imidazolecarboxamide <=> 1-(5'-Phosphoribosyl)-5-formamido-4-imidazolecarboxamide. 10-Formyltetrahydrofolate + 1-(5'-Phosphoribosyl)-5-amino-4-imidazolecarboxamide <=> Tetrahydrofolate + 1-(5'-Phosphoribosyl)-5-formamido-4-imidazolecarboxamide (R04560, EC 2.1.2.3). Catalysed by phosphoribosylaminoimidazolecarboxamide formyltransferase / IMP cyclohydrolase: purH.
- Very-long-chain acyl-CoA <=> Very-long-chain alpha-carboxyacyl-CoA. ATP + Very-long-chain acyl-CoA + HCO3- <=> ADP + Orthophosphate + Very-long-chain alpha-carboxyacyl-CoA (R13256, EC 6.4.1.-). Catalysed by propionyl-CoA/long-chain acyl-CoA carboxylase carboxyl transferase subunit: NIBR502770_03875.
- D-Fructose <=> D-Fructose 6-phosphate. ATP + D-Fructose <=> ADP + D-Fructose 6-phosphate (R00760, EC 2.7.1.4). Catalysed by fructokinase: NIBR502770_02400, NIBR502770_06895.
- Sucrose <=> D-Fructose. Sucrose + H2O <=> D-Fructose + D-Glucose (R00801, EC 3.2.1.20). Catalysed by alpha-glucosidase: NIBR502770_12725, NIBR502770_20555.
- alpha,alpha'-Trehalose 6-phosphate <=> alpha,alpha-Trehalose. alpha,alpha'-Trehalose 6-phosphate + H2O <=> alpha,alpha-Trehalose + Orthophosphate (R02778, EC 3.1.3.12). Catalysed by trehalose 6-phosphate phosphatase: otsB (NIBR502770_01445).
- (S)-3-Methyl-2-oxopentanoic acid + Enzyme N6-(lipoyl)lysine <=> [Dihydrolipoyllysine-residue (2-methylpropanoyl)transferase] S-(2-methylbutanoyl)dihydrolipoyllysine + CO2 (R04225, EC 1.2.4.4). Catalysed by 2-oxoisovalerate dehydrogenase E1 component subunit beta: NIBR502770_04340.
- Enzyme N6-(dihydrolipoyl)lysine + NAD+ <=> Enzyme N6-(lipoyl)lysine + NADH + H+ (R07618, EC 1.8.1.4). Catalysed by dihydrolipoyl dehydrogenase: lpdA.

## Modules complete in this genome
- Valine/isoleucine biosynthesis, pyruvate => valine / 2-oxobutanoate => isoleucine (M00019)
- Cysteine biosynthesis, serine => cysteine (M00021)
- Shikimate pathway, phosphoenolpyruvate + erythrose-4P => chorismate (M00022)
- Leucine biosynthesis, 2-oxoisovalerate => 2-oxoisocaproate (M00432)
- dTDP-L-Rha biosynthesis, Glc-1P => dTDP-L-Rha (M00793)
